Microbial metabolism in diverse environments - Hyphomonadaceae bacterium UKL13-1 (part 1 of 2)
KEGG pathway hbc01120
Organism: Hyphomonadaceae bacterium UKL13-1 (Prokaryotes > Bacteria > Alphaproteobacteria > unclassified Hyphomonadaceae)
The steps and any description are KEGG's general ones. This genome's genes are matched to them by orthology.
Class: Pathway map

## Pentose phosphate pathway, non-oxidative phase, fructose-6P => ribose-5P (module M00007, complete in this genome)
1. D-Fructose 6-phosphate + D-Glyceraldehyde 3-phosphate <=> D-Erythrose 4-phosphate + D-Xylulose 5-phosphate (R01067, EC 2.2.1.1). Catalysed by transketolase: AEM38_13485.
2. D-Erythrose 4-phosphate + D-Fructose 6-phosphate <=> Sedoheptulose 7-phosphate + D-Glyceraldehyde 3-phosphate. Sedoheptulose 7-phosphate + D-Glyceraldehyde 3-phosphate <=> D-Erythrose 4-phosphate + D-Fructose 6-phosphate (R08575, EC 2.2.1.2). Catalysed by transaldolase: AEM38_13175.
3. Sedoheptulose 7-phosphate + D-Glyceraldehyde 3-phosphate <=> D-Ribose 5-phosphate + D-Xylulose 5-phosphate (R01641, EC 2.2.1.1). Catalysed by transketolase: AEM38_13485.
4. D-Xylulose 5-phosphate <=> D-Ribulose 5-phosphate. D-Ribulose 5-phosphate <=> D-Xylulose 5-phosphate (R01529, EC 5.1.3.1). Catalysed by ribulose-phosphate 3-epimerase: AEM38_13200.
5. D-Ribulose 5-phosphate <=> D-Ribose 5-phosphate. D-Ribose 5-phosphate <=> D-Ribulose 5-phosphate (R01056, EC 5.3.1.6). Catalysed by ribose 5-phosphate isomerase A: AEM38_05770; ribose 5-phosphate isomerase B: AEM38_02825.

## CAM (Crassulacean acid metabolism), dark (module M00168, complete in this genome)
1. Phosphoenolpyruvate + CO2 <=> Oxaloacetate. Orthophosphate + Oxaloacetate <=> H2O + Phosphoenolpyruvate + CO2 (R00345, EC 4.1.1.31). Catalysed by phosphoenolpyruvate carboxylase: AEM38_14750.
2. Oxaloacetate <=> (S)-Malate. (S)-Malate + NAD+ <=> Oxaloacetate + NADH + H+ (R00342, EC 1.1.1.37). Catalysed by malate dehydrogenase: AEM38_13310.

## CAM (Crassulacean acid metabolism), light (module M00169, complete in this genome)
1. (S)-Malate <=> Pyruvate + CO2. (S)-Malate + NADP+ <=> Pyruvate + CO2 + NADPH + H+ (R00216, EC 1.1.1.40). Catalysed by malate dehydrogenase (oxaloacetate-decarboxylating)(NADP+): AEM38_14460.
2. Pyruvate <=> Phosphoenolpyruvate. ATP + Pyruvate + Orthophosphate <=> AMP + Phosphoenolpyruvate + Diphosphate (R00206, EC 2.7.9.1). Catalysed by pyruvate, orthophosphate dikinase: AEM38_08770.

## Ethylmalonyl pathway (module M00373, partly present)
1. Acetyl-CoA <=> Acetoacetyl-CoA. 2 Acetyl-CoA <=> CoA + Acetoacetyl-CoA (R00238, EC 2.3.1.9). Catalysed by acetyl-CoA C-acetyltransferase: AEM38_00155, AEM38_00220, AEM38_02090, AEM38_04075, AEM38_06130, AEM38_08325, AEM38_14275.
2. Acetoacetyl-CoA <=> (R)-3-Hydroxybutanoyl-CoA. (R)-3-Hydroxybutanoyl-CoA + NADP+ <=> Acetoacetyl-CoA + NADPH + H+ (R01977, EC 1.1.1.36). Catalysed by acetoacetyl-CoA reductase: AEM38_14805.
3. (R)-3-Hydroxybutanoyl-CoA <=> Crotonoyl-CoA. (R)-3-Hydroxybutanoyl-CoA <=> Crotonoyl-CoA + H2O (R03027, EC 4.2.1.55). Catalysed by 3-hydroxybutyryl-CoA dehydratase: AEM38_00655.
4. Crotonoyl-CoA <=> (2S)-Ethylmalonyl-CoA. (2S)-Ethylmalonyl-CoA + NADP+ <=> Crotonoyl-CoA + CO2 + NADPH + H+ (R09291, EC 1.3.1.85). Catalysed by crotonyl-CoA carboxylase/reductase: AEM38_09265.
5. (2S)-Ethylmalonyl-CoA <=> (2R)-Ethylmalonyl-CoA (R09979, EC 5.1.99.1). Catalysed by methylmalonyl-CoA/ethylmalonyl-CoA epimerase: AEM38_05570.
6. (2R)-Ethylmalonyl-CoA <=> (2S)-Methylsuccinyl-CoA (R09292, EC 5.4.99.63). Catalysed by ethylmalonyl-CoA mutase: AEM38_09250.
7. (2S)-Methylsuccinyl-CoA <=> 2-Methylfumaryl-CoA. (2S)-Methylsuccinyl-CoA + Electron-transferring flavoprotein <=> 2-Methylfumaryl-CoA + Reduced electron-transferring flavoprotein (R09293, EC 1.3.8.12). Catalysed by (2S)-methylsuccinyl-CoA dehydrogenase: AEM38_11365.
8. 2-Methylfumaryl-CoA <=> L-erythro-3-Methylmalyl-CoA. L-erythro-3-Methylmalyl-CoA <=> 2-Methylfumaryl-CoA + H2O (R05076, EC 4.2.1.148). Catalysed by 2-methylfumaryl-CoA hydratase: AEM38_13390.
9. L-erythro-3-Methylmalyl-CoA <=> Propanoyl-CoA + Glyoxylate. Propanoyl-CoA + Glyoxylate <=> L-erythro-3-Methylmalyl-CoA (R00934, EC 4.1.3.24). Catalysed by malyl-CoA/(S)-citramalyl-CoA lyase: AEM38_14745.
10. Glyoxylate <=> L-Malyl-CoA. L-Malyl-CoA <=> Acetyl-CoA + Glyoxylate (R00473, EC 4.1.3.24). Catalysed by malyl-CoA/(S)-citramalyl-CoA lyase: AEM38_14745.
11. L-Malyl-CoA <=> (S)-Malate. Reaction R10612. No gene is listed for this step.
12. From the product of step 9: Propanoyl-CoA <=> (S)-Methylmalonyl-CoA. ATP + Propanoyl-CoA + HCO3- <=> ADP + Orthophosphate + (S)-Methylmalonyl-CoA (R01859, EC 6.4.1.3). Catalysed by propionyl-CoA carboxylase alpha subunit: AEM38_08415; propionyl-CoA carboxylase beta subunit: AEM38_06200.
13. (S)-Methylmalonyl-CoA <=> (R)-Methylmalonyl-CoA. (R)-Methylmalonyl-CoA <=> (S)-Methylmalonyl-CoA (R02765, EC 5.1.99.1). Catalysed by methylmalonyl-CoA/ethylmalonyl-CoA epimerase: AEM38_05570.
14. (R)-Methylmalonyl-CoA <=> Succinyl-CoA (R00833, EC 5.4.99.2). Catalysed by methylmalonyl-CoA mutase: AEM38_04470, AEM38_04475.

## Reductive pentose phosphate cycle (Calvin cycle) (module M00165, partly present)
1. CO2 + D-Ribulose 1,5-bisphosphate <=> 3-Phospho-D-glycerate. Reaction R00024. No gene is listed for this step.
2. 3-Phospho-D-glycerate <=> 3-Phospho-D-glyceroyl phosphate. ATP + 3-Phospho-D-glycerate <=> ADP + 3-Phospho-D-glyceroyl phosphate (R01512, EC 2.7.2.3). Catalysed by phosphoglycerate kinase: pgk (AEM38_13010).
3. 3-Phospho-D-glyceroyl phosphate <=> D-Glyceraldehyde 3-phosphate. D-Glyceraldehyde 3-phosphate + Orthophosphate + NAD+ <=> 3-Phospho-D-glyceroyl phosphate + NADH + H+ (R01061, EC 1.2.1.12). Catalysed by glyceraldehyde 3-phosphate dehydrogenase (phosphorylating): gapA (AEM38_13020).
4. D-Glyceraldehyde 3-phosphate <=> Glycerone phosphate (R01015, EC 5.3.1.1). Catalysed by triosephosphate isomerase (TIM): AEM38_07615.
5. D-Glyceraldehyde 3-phosphate + Glycerone phosphate <=> D-Fructose 1,6-bisphosphate. D-Fructose 1,6-bisphosphate <=> Glycerone phosphate + D-Glyceraldehyde 3-phosphate (R01068, EC 4.1.2.13). Catalysed by fructose-bisphosphate aldolase, class I: AEM38_13005.
6. D-Fructose 1,6-bisphosphate <=> D-Fructose 6-phosphate. D-Fructose 1,6-bisphosphate + H2O <=> D-Fructose 6-phosphate + Orthophosphate (R00762, EC 3.1.3.11). Catalysed by fructose-1,6-bisphosphatase II / sedoheptulose-1,7-bisphosphatase: glpX (AEM38_07450).
7. D-Fructose 6-phosphate + D-Glyceraldehyde 3-phosphate <=> D-Erythrose 4-phosphate + D-Xylulose 5-phosphate. Reaction R01067 (AEM38_13485), as in step 1 of module M00007.
8. D-Erythrose 4-phosphate + Glycerone phosphate <=> Sedoheptulose 1,7-bisphosphate. Sedoheptulose 1,7-bisphosphate <=> Glycerone phosphate + D-Erythrose 4-phosphate (R01829, EC 4.1.2.13). Catalysed by fructose-bisphosphate aldolase, class I: AEM38_13005.
9. From the product of step 7: D-Erythrose 4-phosphate + D-Fructose 6-phosphate <=> Sedoheptulose 7-phosphate + D-Glyceraldehyde 3-phosphate. Reaction R08575 (AEM38_13175), as in step 2 of module M00007.
10. From the product of step 8: Sedoheptulose 1,7-bisphosphate <=> Sedoheptulose 7-phosphate. Sedoheptulose 1,7-bisphosphate + H2O <=> Sedoheptulose 7-phosphate + Orthophosphate (R01845, EC 3.1.3.11, 3.1.3.37). Catalysed by fructose-1,6-bisphosphatase II / sedoheptulose-1,7-bisphosphatase: glpX.
11. Sedoheptulose 7-phosphate + D-Glyceraldehyde 3-phosphate <=> D-Ribose 5-phosphate + D-Xylulose 5-phosphate. Reaction R01641 (AEM38_13485), as in step 3 of module M00007.
12. D-Ribose 5-phosphate <=> D-Ribulose 5-phosphate. Reaction R01056 (AEM38_05770, AEM38_02825), as in step 5 of module M00007.
13. From the product of step 11: D-Xylulose 5-phosphate <=> D-Ribulose 5-phosphate. Reaction R01529 (AEM38_13200), as in step 4 of module M00007.
14. D-Ribulose 5-phosphate <=> D-Ribulose 1,5-bisphosphate. Reaction R01523. No gene is listed for this step.

## 3-Hydroxypropionate bi-cycle (module M00376, partly present)
1. Acetyl-CoA <=> Malonyl-CoA. ATP + Acetyl-CoA + HCO3- <=> ADP + Orthophosphate + Malonyl-CoA (R00742, EC 6.4.1.2). Catalysed by acetyl-CoA carboxylase, biotin carboxylase subunit: AEM38_07815; acetyl-CoA carboxylase carboxyl transferase subunit alpha: AEM38_01420; acetyl-CoA carboxylase carboxyl transferase subunit beta: AEM38_00135; acetyl-CoA carboxylase biotin carboxyl carrier protein: AEM38_07810.
2. Malonyl-CoA <=> 3-Oxopropanoate. Reaction R00740. No gene is listed for this step.
3. 3-Oxopropanoate <=> 3-Hydroxypropanoate. Reaction R09289. No gene is listed for this step.
4. 3-Hydroxypropanoate <=> 3-Hydroxypropionyl-CoA. Reaction R09286. No gene is listed for this step.
5. 3-Hydroxypropionyl-CoA <=> Propenoyl-CoA. 3-Hydroxypropionyl-CoA <=> Propenoyl-CoA + H2O (R03045, EC 4.2.1.17). Catalysed by enoyl-CoA hydratase: AEM38_10715; 3-hydroxyacyl-CoA dehydrogenase / enoyl-CoA hydratase / 3-hydroxybutyryl-CoA epimerase: AEM38_04070.
6. Propenoyl-CoA <=> Propanoyl-CoA. Reaction R00919. No gene is listed for this step.
7. Propanoyl-CoA <=> (S)-Methylmalonyl-CoA. Reaction R01859 (AEM38_08415, AEM38_06200), as in step 12 of module M00373.
8. (S)-Methylmalonyl-CoA <=> (R)-Methylmalonyl-CoA. Reaction R02765 (AEM38_05570), as in step 13 of module M00373.
9. (R)-Methylmalonyl-CoA <=> Succinyl-CoA. Reaction R00833 (AEM38_04470, AEM38_04475), as in step 14 of module M00373.
10. Succinyl-CoA <=> Succinate. Reaction R00406. No gene is listed for this step.
11. Succinate <=> Fumarate. Quinone + Succinate <=> Hydroquinone + Fumarate (R02164, EC 1.3.5.1). Catalysed by succinate dehydrogenase flavoprotein subunit: AEM38_13455; succinate dehydrogenase iron-sulfur subunit: AEM38_11950; succinate dehydrogenase cytochrome b subunit: AEM38_13445; succinate dehydrogenase membrane anchor subunit: AEM38_13450.
12. Fumarate <=> (S)-Malate. (S)-Malate <=> Fumarate + H2O (R01082, EC 4.2.1.2). Catalysed by fumarate hydratase, class II: fumC (AEM38_04520).
13. (S)-Malate <=> L-Malyl-CoA. Reaction R00406. No gene is listed for this step.
14. L-Malyl-CoA <=> Acetyl-CoA + Glyoxylate. Reaction R00473 (AEM38_14745), as in step 10 of module M00373.
15. From the product of step 6: Propanoyl-CoA <=> L-erythro-3-Methylmalyl-CoA. Reaction R00934 (AEM38_14745), as in step 9 of module M00373.
16. L-erythro-3-Methylmalyl-CoA <=> 2-Methylfumaryl-CoA. Reaction R05076 (AEM38_13390), as in step 8 of module M00373.
17. 2-Methylfumaryl-CoA <=> 3-Methylfumaryl-CoA. Reaction R09283. No gene is listed for this step.
18. 3-Methylfumaryl-CoA <=> (3S)-Citramalyl-CoA. Reaction R09282. No gene is listed for this step.
19. (3S)-Citramalyl-CoA <=> Acetyl-CoA + Pyruvate (R00237, EC 4.1.3.25). Catalysed by malyl-CoA/(S)-citramalyl-CoA lyase: AEM38_14745.

## Reductive citrate cycle (Arnon-Buchanan cycle) (module M00173, partly present)
1. Acetyl-CoA <=> Pyruvate. Reaction R01196 or R10866. No gene is listed for this step.
2. Pyruvate <=> Phosphoenolpyruvate. Reaction R00206 (AEM38_08770), as in step 2 of module M00169.
3. Phosphoenolpyruvate <=> Oxaloacetate. Reaction R00345 (AEM38_14750), as in step 1 of module M00168.
4. Oxaloacetate <=> (S)-Malate. Reaction R00342 (AEM38_13310), as in step 2 of module M00168.
5. (S)-Malate <=> Fumarate. Reaction R01082 (fumC), as in step 12 of module M00376.
6. Fumarate <=> Succinate. Reaction R02164 (AEM38_13455, AEM38_11950, AEM38_13445, AEM38_13450), as in step 11 of module M00376.
7. Succinate <=> Succinyl-CoA. ATP + Succinate + CoA <=> ADP + Orthophosphate + Succinyl-CoA (R00405, EC 6.2.1.5). Catalysed by succinyl-CoA synthetase alpha subunit: AEM38_12835; succinyl-CoA synthetase beta subunit: sucC (AEM38_12900).
8. Succinyl-CoA <=> 2-Oxoglutarate. Reaction R01197. No gene is listed for this step.
9. 2-Oxoglutarate <=> Isocitrate. Isocitrate + NADP+ <=> 2-Oxoglutarate + CO2 + NADPH + H+ (R00267, EC 1.1.1.42). Catalysed by isocitrate dehydrogenase: AEM38_09550.
10. Isocitrate <=> cis-Aconitate. Isocitrate <=> cis-Aconitate + H2O (R01900, EC 4.2.1.3). Catalysed by aconitate hydratase: AEM38_01695.
11. cis-Aconitate <=> Citrate. Citrate <=> cis-Aconitate + H2O (R01325, EC 4.2.1.3). Catalysed by aconitate hydratase: AEM38_01695.
12. Citrate <=> (3S)-Citryl-CoA. Reaction R01322. No gene is listed for this step.
13. (3S)-Citryl-CoA <=> Oxaloacetate + Acetyl-CoA. Reaction R00354. No gene is listed for this step.

## Formaldehyde assimilation, serine pathway (module M00346, partly present)
1. Glycine <=> L-Serine. 5,10-Methylenetetrahydrofolate + Glycine + H2O <=> Tetrahydrofolate + L-Serine (R00945, EC 2.1.2.1). Catalysed by glycine hydroxymethyltransferase: glyA (AEM38_07345).
2. L-Serine <=> Hydroxypyruvate. Reaction R00588. No gene is listed for this step.
3. Hydroxypyruvate <=> D-Glycerate. D-Glycerate + NAD+ <=> Hydroxypyruvate + NADH + H+ (R01388, EC 1.1.1.26). Catalysed by glyoxylate reductase: AEM38_03350.
4. D-Glycerate <=> 2-Phospho-D-glycerate. D-Glycerate + ATP <=> 2-Phospho-D-glycerate + ADP (R08572, EC 2.7.1.165). Catalysed by glycerate 2-kinase: AEM38_01210.
5. 2-Phospho-D-glycerate <=> Phosphoenolpyruvate. 2-Phospho-D-glycerate <=> Phosphoenolpyruvate + H2O (R00658, EC 4.2.1.11). Catalysed by enolase 1/2/3: eno (AEM38_08020).
6. Phosphoenolpyruvate <=> Oxaloacetate. Reaction R00345 (AEM38_14750), as in step 1 of module M00168.
7. Oxaloacetate <=> (S)-Malate. Reaction R00342 (AEM38_13310), as in step 2 of module M00168.
8. (S)-Malate <=> L-Malyl-CoA. Reaction R01256. No gene is listed for this step.
9. L-Malyl-CoA <=> Glyoxylate. Reaction R00473 (AEM38_14745), as in step 10 of module M00373.
10. Glyoxylate <=> Glycine. Reaction R00588. No gene is listed for this step.

## Pentose phosphate pathway (Pentose phosphate cycle) (module M00004, partly present)
1. beta-D-Glucose 6-phosphate <=> D-Glucono-1,5-lactone 6-phosphate. Reaction R02736 or R10907. No gene is listed for this step.
2. D-Glucono-1,5-lactone 6-phosphate <=> 6-Phospho-D-gluconate. Reaction R02035. No gene is listed for this step.
3. 6-Phospho-D-gluconate <=> D-Ribulose 5-phosphate. Reaction R01528 or R10221. No gene is listed for this step.
4. D-Ribulose 5-phosphate <=> D-Xylulose 5-phosphate. Reaction R01529 (AEM38_13200), as in step 4 of module M00007.
5. From the product of step 3: D-Ribulose 5-phosphate <=> D-Ribose 5-phosphate. Reaction R01056 (AEM38_05770, AEM38_02825), as in step 5 of module M00007.
6. D-Ribose 5-phosphate + D-Xylulose 5-phosphate <=> Sedoheptulose 7-phosphate + D-Glyceraldehyde 3-phosphate. Reaction R01641 (AEM38_13485), as in step 3 of module M00007.
7. Sedoheptulose 7-phosphate + D-Glyceraldehyde 3-phosphate <=> D-Erythrose 4-phosphate + D-Fructose 6-phosphate. Reaction R08575 (AEM38_13175), as in step 2 of module M00007.
8. D-Erythrose 4-phosphate + D-Xylulose 5-phosphate <=> D-Fructose 6-phosphate + D-Glyceraldehyde 3-phosphate. Reaction R01067 (AEM38_13485), as in step 1 of module M00007.
9. D-Fructose 6-phosphate <=> alpha-D-Glucose 6-phosphate. alpha-D-Glucose 6-phosphate <=> D-Fructose 6-phosphate (R13199, EC 5.3.1.9). Catalysed by glucose-6-phosphate isomerase: AEM38_01485.
10. alpha-D-Glucose 6-phosphate <=> beta-D-Glucose 6-phosphate (R02739, EC 5.3.1.9). Catalysed by glucose-6-phosphate isomerase: AEM38_01485.

## Phenylacetate degradation, phenylaxetate => acetyl-CoA/succinyl-CoA (module M00878, partly present)
1. Phenylacetic acid <=> Phenylacetyl-CoA. ATP + Phenylacetic acid + CoA <=> AMP + Diphosphate + Phenylacetyl-CoA (R02539, EC 6.2.1.30). Catalysed by phenylacetate-CoA ligase: AEM38_16035.
2. Phenylacetyl-CoA <=> 2-(1,2-Epoxy-1,2-dihydrophenyl)acetyl-CoA. Reaction R09838. No gene is listed for this step.
3. 2-(1,2-Epoxy-1,2-dihydrophenyl)acetyl-CoA <=> 2-Oxepin-2(3H)-ylideneacetyl-CoA (R09837, EC 5.3.3.18). Catalysed by 2-(1,2-epoxy-1,2-dihydrophenyl)acetyl-CoA isomerase: AEM38_08345.
4. 2-Oxepin-2(3H)-ylideneacetyl-CoA <=> 3-Oxo-5,6-dehydrosuberyl-CoA semialdehyde. Reaction R09836. No gene is listed for this step.
5. 3-Oxo-5,6-dehydrosuberyl-CoA semialdehyde <=> 3-Oxo-5,6-dehydrosuberyl-CoA. Reaction R09820. No gene is listed for this step.
6. 3-Oxo-5,6-dehydrosuberyl-CoA <=> 5-Carboxy-2-pentenoyl-CoA. 3-Oxo-5,6-dehydrosuberyl-CoA + CoA <=> 5-Carboxy-2-pentenoyl-CoA + Acetyl-CoA (R09839, EC 2.3.1.223). Catalysed by 2-(1,2-epoxy-1,2-dihydrophenyl)acetyl-CoA isomerase: AEM38_08345.
7. 5-Carboxy-2-pentenoyl-CoA <=> (3S)-3-Hydroxyadipyl-CoA. 5-Carboxy-2-pentenoyl-CoA + H2O <=> (3S)-3-Hydroxyadipyl-CoA (R06942, EC 4.2.1.17). Catalysed by enoyl-CoA hydratase: AEM38_10715; 3-hydroxyacyl-CoA dehydrogenase / enoyl-CoA hydratase / 3-hydroxybutyryl-CoA epimerase: AEM38_04070.
8. (3S)-3-Hydroxyadipyl-CoA <=> 3-Oxoadipyl-CoA. (3S)-3-Hydroxyadipyl-CoA + NAD+ <=> 3-Oxoadipyl-CoA + NADH + H+ (R06941, EC 1.1.1.157, 1.1.1.35). Catalysed by 3-hydroxybutyryl-CoA dehydrogenase: AEM38_13585; 3-hydroxyacyl-CoA dehydrogenase / enoyl-CoA hydratase / 3-hydroxybutyryl-CoA epimerase: AEM38_04070.
9. 3-Oxoadipyl-CoA <=> Succinyl-CoA. Reaction R00829. No gene is listed for this step.

## Dimethylsulfoniopropionate (DMSP) degradation, demethylation pathway, DMSP => methanethiol (module M00990, partly present)
1. S,S-Dimethyl-beta-propiothetin <=> 3-(Methylthio)propanoate. Reaction R10333. No gene is listed for this step.
2. 3-(Methylthio)propanoate <=> 3-(Methylthio)propanoyl-CoA. ATP + 3-(Methylthio)propanoate + CoA <=> AMP + Diphosphate + 3-(Methylthio)propanoyl-CoA (R10820, EC 6.2.1.44). Catalysed by 3-(methylthio)propionyl---CoA ligase: AEM38_04730.
3. 3-(Methylthio)propanoyl-CoA <=> 3-(Methylthio)acryloyl-CoA. 3-(Methylthio)propanoyl-CoA + Acceptor <=> 3-(Methylthio)acryloyl-CoA + Reduced acceptor (R11130, EC 1.3.99.41). Catalysed by 3-(methylsulfanyl)propanoyl-CoA dehydrogenase: AEM38_04100, AEM38_11410.
4. 3-(Methylthio)acryloyl-CoA <=> Methanethiol + Acetaldehyde. Reaction R10936. No gene is listed for this step.

## Further reactions
- Crotonoyl-CoA <=> (S)-3-Hydroxybutanoyl-CoA. (S)-3-Hydroxybutanoyl-CoA <=> Crotonoyl-CoA + H2O (R03026, EC 4.2.1.17). Catalysed by enoyl-CoA hydratase: AEM38_10715; 3-hydroxyacyl-CoA dehydrogenase / enoyl-CoA hydratase / 3-hydroxybutyryl-CoA epimerase: AEM38_04070.
- (S)-3-Hydroxybutanoyl-CoA <=> Acetoacetyl-CoA. (S)-3-Hydroxybutanoyl-CoA + NAD+ <=> Acetoacetyl-CoA + NADH + H+ (R01975, EC 1.1.1.35). Catalysed by 3-hydroxyacyl-CoA dehydrogenase / enoyl-CoA hydratase / 3-hydroxybutyryl-CoA epimerase: AEM38_04070.
- 2-Hydroxymuconate <=> gamma-Oxalocrotonate (R03966, EC 5.3.2.6). Catalysed by 4-oxalocrotonate tautomerase: AEM38_09090.
- 2-Hydroxy-2,4-pentadienoate <=> 4-Hydroxy-2-oxopentanoate. 2-Hydroxy-2,4-pentadienoate + H2O <=> 4-Hydroxy-2-oxopentanoate (R02601, EC 4.2.1.80). Catalysed by 2-keto-4-pentenoate hydratase: AEM38_01625.
- 2-Hydroxy-5-methyl-cis,cis-muconate <=> 2-Oxo-5-methyl-cis-muconate (R05389, EC 5.3.2.6). Catalysed by 4-oxalocrotonate tautomerase: AEM38_09090.
- Oxaloacetate + Acetyl-CoA <=> Citrate. Citrate + CoA <=> Acetyl-CoA + H2O + Oxaloacetate (R00351, EC 2.3.3.1). Catalysed by citrate synthase: gltA (AEM38_05880).
- Isocitrate <=> Oxalosuccinate. Isocitrate + NADP+ <=> Oxalosuccinate + NADPH + H+ (R01899, EC 1.1.1.42). Catalysed by isocitrate dehydrogenase: AEM38_09550.
- Oxalosuccinate <=> 2-Oxoglutarate. Oxalosuccinate <=> 2-Oxoglutarate + CO2 (R00268, EC 1.1.1.42). Catalysed by isocitrate dehydrogenase: AEM38_09550.
- 2-Oxoglutarate <=> L-Glutamate. L-Glutamate + NADP+ + H2O <=> 2-Oxoglutarate + Ammonia + NADPH + H+ (R00248, EC 1.4.1.13). Catalysed by glutamate synthase (NADPH) large chain: AEM38_16085; glutamate synthase (NADPH) small chain: AEM38_16080.
- 5-Oxopentanoate <=> Glutarate. 5-Oxopentanoate + NAD+ + H2O <=> Glutarate + NADH + H+ (R02401, EC 1.2.1.20). Catalysed by succinate-semialdehyde dehydrogenase / glutarate-semialdehyde dehydrogenase: gabD (AEM38_13405).
- Glutarate <=> Glutaryl-CoA. Glutarate + Succinyl-CoA <=> Glutaryl-CoA + Succinate (R13035, EC 2.8.3.-). Catalysed by glutaryl-CoA transferase: AEM38_07570.
- L-2-Aminoadipate 6-semialdehyde <=> L-2-Aminoadipate (R13037). Catalysed by L-aminoadipate-semialdehyde dehydrogenase: AEM38_01715.
- trans-Cinnamate <=> cis-3-(3-Carboxyethenyl)-3,5-cyclohexadiene-1,2-diol. trans-Cinnamate + Oxygen + NADH + H+ <=> cis-3-(3-Carboxyethenyl)-3,5-cyclohexadiene-1,2-diol + NAD+ (R06783, EC 1.14.12.19). Catalysed by 3-phenylpropionate/trans-cinnamate dioxygenase ferredoxin reductase component: AEM38_00295.
- 4-Methylbenzyl alcohol <=> p-Tolualdehyde. 4-Methylbenzyl alcohol + NAD+ <=> p-Tolualdehyde + NADH + H+ (R05282, EC 1.1.1.90). Catalysed by aryl-alcohol dehydrogenase: AEM38_03230.
- 2-Methylbenzyl alcohol <=> 2-Methylbenzaldehyde. 2-Methylbenzyl alcohol + NAD+ <=> 2-Methylbenzaldehyde + NADH + H+ (R05348, EC 1.1.1.90). Catalysed by aryl-alcohol dehydrogenase: AEM38_03230.
- 3-Methylbenzyl alcohol <=> 3-Methylbenzaldehyde. 3-Methylbenzyl alcohol + NAD+ <=> 3-Methylbenzaldehyde + NADH + H+ (R05347, EC 1.1.1.90). Catalysed by aryl-alcohol dehydrogenase: AEM38_03230.
- Acetate <=> Acetyl-CoA. ATP + Acetate + CoA <=> AMP + Diphosphate + Acetyl-CoA (R00235, EC 6.2.1.1). Catalysed by acetyl-CoA synthetase: AEM38_06525.
- Formate + Tetrahydrofolate <=> 10-Formyltetrahydrofolate. Tetrahydrofolate + Formate + ATP <=> ADP + Orthophosphate + 10-Formyltetrahydrofolate (R00943, EC 6.3.4.3). Catalysed by formate--tetrahydrofolate ligase: AEM38_12010.
- 10-Formyltetrahydrofolate <=> 5,10-Methenyltetrahydrofolate. 5,10-Methenyltetrahydrofolate + H2O <=> 10-Formyltetrahydrofolate + H+ (R01655, EC 3.5.4.9). Catalysed by methylenetetrahydrofolate dehydrogenase (NADP+) / methenyltetrahydrofolate cyclohydrolase: AEM38_14040.
- 5,10-Methenyltetrahydrofolate <=> 5,10-Methylenetetrahydrofolate. 5,10-Methylenetetrahydrofolate + NADP+ <=> 5,10-Methenyltetrahydrofolate + NADPH (R01220, EC 1.5.1.5). Catalysed by methylenetetrahydrofolate dehydrogenase (NADP+) / methenyltetrahydrofolate cyclohydrolase: AEM38_14040.
- 5,10-Methylenetetrahydrofolate <=> 5-Methyltetrahydrofolate. 5-Methyltetrahydrofolate + NAD+ <=> 5,10-Methylenetetrahydrofolate + NADH + H+ (R07168, EC 1.5.1.54). Catalysed by methylenetetrahydrofolate reductase (NADH): AEM38_06715.
- Maleamate <=> Maleic acid. Maleic acid + Ammonia <=> Maleamate + H2O (R03540, EC 3.5.1.107). Catalysed by maleamate amidohydrolase: AEM38_11605.
- (2R)-3-Sulfolactate <=> 3-Sulfopyruvate. (2R)-3-Sulfolactate + NAD+ <=> 3-Sulfopyruvate + NADH + H+ (R07136, EC 1.1.1.37). Catalysed by malate dehydrogenase: AEM38_13310.
- L-Aspartate <=> 4-Phospho-L-aspartate. ATP + L-Aspartate <=> ADP + 4-Phospho-L-aspartate (R00480, EC 2.7.2.4). Catalysed by aspartate kinase: AEM38_04165.
- 4-Phospho-L-aspartate <=> L-Aspartate 4-semialdehyde. L-Aspartate 4-semialdehyde + Orthophosphate + NADP+ <=> 4-Phospho-L-aspartate + NADPH + H+ (R02291, EC 1.2.1.11). Catalysed by aspartate-semialdehyde dehydrogenase: AEM38_13365.
- D-Galacturonate <=> D-Tagaturonate (R01983, EC 5.3.1.12). Catalysed by glucuronate isomerase: AEM38_01565.
- 2-Dehydro-3-deoxy-D-gluconate <=> 2-Dehydro-3-deoxy-6-phospho-D-gluconate. ATP + 2-Dehydro-3-deoxy-D-gluconate <=> ADP + 2-Dehydro-3-deoxy-6-phospho-D-gluconate (R01541, EC 2.7.1.45). Catalysed by 2-dehydro-3-deoxygluconokinase: AEM38_01595.
- 3-Oxopropanoate <=> Acetyl-CoA. 3-Oxopropanoate + CoA + NAD+ <=> Acetyl-CoA + CO2 + NADH + H+ (R00705, EC 1.2.1.18, 1.2.1.27). Catalysed by malonate-semialdehyde dehydrogenase (acetylating) / methylmalonate-semialdehyde dehydrogenase: AEM38_12545.
- 3-Oxopropanoate <=> Acetyl-CoA. 3-Oxopropanoate + CoA + NADP+ <=> Acetyl-CoA + CO2 + NADPH + H+ (R00706, EC 1.2.1.18). Catalysed by malonate-semialdehyde dehydrogenase (acetylating) / methylmalonate-semialdehyde dehydrogenase: AEM38_12545.
- Benzyl alcohol <=> Benzaldehyde. Benzyl alcohol + NAD+ <=> Benzaldehyde + NADH + H+ (R01763, EC 1.1.1.90). Catalysed by aryl-alcohol dehydrogenase: AEM38_03230.
- Acetaldehyde <=> Acetate. Acetaldehyde + NAD+ + H2O <=> Acetate + NADH + H+ (R00710, EC 1.2.1.3). Catalysed by aldehyde dehydrogenase (NAD+): AEM38_01470.
- Glycolate <=> Glyoxylate. Glycolate + NAD+ <=> Glyoxylate + NADH + H+ (R00717, EC 1.1.1.26). Catalysed by glyoxylate reductase: AEM38_03350.
